Bacteroides sp. 9_1_42FAA (cgj-tang/MAMBO_MCMC_run): Pyrimidine synthesis
Organism: Bacteroides sp.
12 reactions and 2 genes.
The model file names no subsystems; reactions are grouped by the subsystem or pathway that their identifiers have in BiGG, VMH, KEGG or MetaCyc, so a group may be only a fragment of its pathway.

reaction | equation | compartment | EC | gene rule | PMID
Orotidine-5'-phosphate pyrophosphate phosphoribosyltransferase | Orotate + 5-Phospho-alpha-D-ribose 1-diphosphate → Orotidine 5'-phosphate + Diphosphate | cytosol | 2.4.2.10 | 457395.6.peg.968 [g542] | -
cytidine kinase (dCTP:Cytidine) | Cytidine + dCTP → CMP + dCDP + proton | cytosol | 2.7.1.48 | 0000000.0.peg.2336 [g208] | -
cytidine kinase (dUTP:Cytidine) | Cytidine + dUTP → CMP + dUDP + proton | cytosol | 2.7.1.48 | 0000000.0.peg.2336 [g208] | -
cytidine kinase (dATP:Cytidine) | Cytidine + dATP → CMP + dADP + proton | cytosol | 2.7.1.48 | 0000000.0.peg.2336 [g208] | -
cytidine kinase (dGTP:Cytidine) | Cytidine + dGTP → CMP + dGDP + proton | cytosol | 2.7.1.48 | 0000000.0.peg.2336 [g208] | -
cytidine kinase (dTTP:Cytidine) | Cytidine + dTTP → CMP + dTDP + proton | cytosol | 2.7.1.48 | 0000000.0.peg.2336 [g208] | -
uridine kinase (UTP:Uridine) | Uridine + UTP → proton + UDP + UMP | cytosol | 2.7.1.48 | 0000000.0.peg.2336 [g208] | -
uridine kinase (dCTP:Uridine) | dCTP + Uridine → dCDP + proton + UMP | cytosol | 2.7.1.48 | 0000000.0.peg.2336 [g208] | -
uridine kinase (dUTP:Uridine) | dUTP + Uridine → dUDP + proton + UMP | cytosol | 2.7.1.48 | 0000000.0.peg.2336 [g208] | -
uridine kinase (dATP:Uridine) | dATP + Uridine → dADP + proton + UMP | cytosol | 2.7.1.48 | 0000000.0.peg.2336 [g208] | -
uridine kinase (dGTP:Uridine) | dGTP + Uridine → dGDP + proton + UMP | cytosol | 2.7.1.48 | 0000000.0.peg.2336 [g208] | -
uridine kinase (dTTP:Uridine) | dTTP + Uridine → dTDP + proton + UMP | cytosol | 2.7.1.48 | 0000000.0.peg.2336 [g208] | -